One subsystem of Path2Models BMID000000140645, a genome-scale metabolic model of Bacillus pumilus (strain SAFR-032): 38 reactions and 57 genes.
The model assigns no subsystems; reactions are grouped by the KEGG pathway of their KEGG reaction, so a group may be only a fragment of its pathway. Arrows are two-way because the pipeline did not curate directions.

- H(+) + diphosphate(3-) + UDP-D-glucose(2-) ⇌ H(+) + UTP (3-) + alpha-D-glucose 1-phosphate(2-) in the intracellular. UTP:alpha-D-glucose-1-phosphate uridylyltransferase (EC 2.7.7.9), encoded by galU [BPUM_3219] or MetaCyc_GH6N_3301_MONOMER. KEGG R00289.
- alpha-D-glucose 6-phosphate(2-) ⇌ alpha-D-glucose 1-phosphate(2-) in the intracellular. alpha-D-Glucose 1-phosphate 1,6-phosphomutase (EC 5.4.2.10, 5.4.2.2, 5.4.2.5, 5.4.2.6, 5.4.2.8), encoded by BPUM_RS04590 [BPUM_0885] or MetaCyc_GH6N_940_MONOMER. KEGG R00959.
- alpha-D-galactose 1-phosphate(2-) + UDP-D-glucose(2-) ⇌ alpha-D-glucose 1-phosphate(2-) + UDP-alpha-D-galactose in the intracellular. UDP-glucose:alpha-D-galactose-1-phosphate uridylyltransferase (EC 2.7.7.12), encoded by galT [BPUM_3466] or MetaCyc_GH6N_3548_MONOMER. KEGG R00955.
- H(+) + diphosphate(3-) + CDP-D-glucose(2-) ⇌ H(+) + CTP(3-) + alpha-D-glucose 1-phosphate(2-) in the intracellular. CTP:alpha-D-glucose-1-phosphate cytidylyltransferase (EC 2.7.7.33), encoded by rfbF [BPUM_0676] or MetaCyc_GH6N_713_MONOMER. KEGG R00956.
- H(+) + diphosphate(3-) + CMP-N-acetyl-beta-neuraminate ⇌ N-acetylneuraminate + CTP(3-) in the intracellular. CTP:N-acetylneuraminate cytidylyltransferase (EC 2.7.7.43), encoded by BPUM_RS09530 [BPUM_1898]. KEGG R01117.
- H2O + N-acetyl-alpha-D-mannosamine + phosphoenolpyruvate ⇌ N-acetylneuraminate + phosphate in the intracellular. phosphoenolpyruvate:N-acetyl-D-mannosamine C-(1-carboxyvinyl)transferase (phosphate-hydrolysing, 2-carboxy-2-oxoethyl-forming) (EC 2.5.1.56, 4.1.3.19), encoded by BPUM_RS17010 [BPUM_3432]. KEGG R01804.
- H(+) + diphosphate(3-) + CMP-N-glycoloyl-beta-neuraminate(2-) ⇌ N-glycoloylneuraminate + CTP(3-) in the intracellular. CTP:N-glycoloylneuraminate cytidylyltransferase (EC 2.7.7.43), encoded by BPUM_RS09530 [BPUM_1898]. KEGG R04215.
- UDP-D-glucose(2-) ⇌ UDP-alpha-D-galactose in the intracellular. UDP-glucose 4-epimerase (EC 5.1.3.2), encoded by BPUM_RS15935 [BPUM_3207] or galE [BPUM_3467] or MetaCyc_GH6N_3289_MONOMER or MetaCyc_GH6N_3549_MONOMER. KEGG R00291.
- H(+) + diphosphate(3-) + UDP-alpha-D-galactose ⇌ H(+) + UTP (3-) + alpha-D-galactose 1-phosphate(2-) in the intracellular. UTP:alpha-D-galactose-1-phosphate uridylyltransferase (EC 2.7.7.10), encoded by galT [BPUM_3466] or MetaCyc_GH6N_3548_MONOMER. KEGG R00502.
- H(+) + alpha-D-galactose 1-phosphate(2-) + ADP ⇌ ATP + D-galactopyranose in the intracellular. ATP:D-galactose 1-phosphotransferase (EC 2.7.1.6), encoded by BPUM_RS17185 [BPUM_3468]. KEGG R01092.
- H(+) + diphosphate(3-) + UDP-N-acetyl-alpha-D-glucosamine(2-) ⇌ H(+) + UTP (3-) + N-acetyl-alpha-D-glucosamine 1-phosphate(2-) in the intracellular. UTP:N-acetyl-alpha-D-glucosamine-1-phosphate uridylyltransferase (EC 2.7.7.23), encoded by glmU [BPUM_0034] or MetaCyc_GH6N_37_MONOMER. KEGG R00416.
- H(+) + CoA + N-acetyl-alpha-D-glucosamine 1-phosphate(2-) ⇌ acetyl-CoA(4-) + alpha-D-glucosamine 1-phosphate(1-) in the intracellular. Acetyl-CoA:D-glucosamine-1-phosphate N-acetyltransferase (EC 2.3.1.157), encoded by glmU [BPUM_0034] or MetaCyc_GH6N_37_MONOMER. KEGG R05332.
- H(+) + CoA + N-acetyl-D-glucosamine 6-phosphate ⇌ acetyl-CoA(4-) + 2-ammonio-2-deoxy-D-glucopyranose 6-phosphate(1-) in the intracellular. acetyl-CoA:D-glucosamine-6-phosphate N-acetyltransferase (EC 2.3.1.4), encoded by nagA [BPUM_3138]. KEGG R02058.
- L-glutamine zwitterion + beta-D-fructofuranose 6-phosphate(2-) ⇌ 2-ammonio-2-deoxy-D-glucopyranose 6-phosphate(1-) + L-glutamate in the intracellular. L-glutamine:D-fructose-6-phosphate isomerase (deaminating) (EC 2.6.1.16), encoded by glmS [BPUM_0165] or BPUM_RS04725 [BPUM_0914] or nagB [BPUM_3139] or MetaCyc_GH6N_182_MONOMER. KEGG R00768.
- H2O + 2-ammonio-2-deoxy-D-glucopyranose 6-phosphate(1-) ⇌ NH4(+) + beta-D-fructofuranose 6-phosphate(2-) in the intracellular. D-glucosamine-6-phosphate aminohydrolase (ketol isomerizing) (EC 3.5.99.6), encoded by nagB [BPUM_3139] or BPUM_RS04725 [BPUM_0914] or glmS [BPUM_0165] or MetaCyc_GH6N_3221_MONOMER. KEGG R00765.
- beta-D-fructofuranose 6-phosphate(2-) ⇌ alpha-D-glucose 6-phosphate(2-) in the intracellular. alpha-D-Glucose 6-phosphate ketol-isomerase (EC 5.3.1.9), encoded by BPUM_RS14040 [BPUM_2802] or MetaCyc_GH6N_2883_MONOMER. KEGG R02740.
- 2 H(+) + alpha-D-glucose 6-phosphate(2-) + Protein histidine ⇌ D-glucopyranose + Protein N(pi)-phospho-L-histidine in the intracellular. Protein-N(pai)-phosphohistidine:sugar N(pai)-phosphotransferase (EC 2.7.1.69), encoded by BPUM_RS09820 [BPUM_1956]. KEGG R02738.
- 2 H(+) + N-acetyl-beta-muramate 6-phosphate + Protein histidine ⇌ N-acetylmuramate + Protein N(pi)-phospho-L-histidine in the intracellular. Protein-N(pai)-phosphohistidine:sugar N(pai)-phosphotransferase (EC 2.7.1.69), encoded by BPUM_RS09820 [BPUM_1956]. KEGG R08559.
- 2 H(+) + 2-ammonio-2-deoxy-D-glucopyranose 6-phosphate(1-) + Protein histidine ⇌ 2-ammonio-2-deoxy-D-glucopyranose + Protein N(pi)-phospho-L-histidine in the intracellular. Protein-N(pai)-phosphohistidine:sugar N(pai)-phosphotransferase (EC 2.7.1.69), encoded by ptsG [BPUM_1279]. KEGG R02631.
- 2 H(+) + N-acetyl-D-glucosamine 6-phosphate + Protein histidine ⇌ N-acetyl-D-glucosamine + Protein N(pi)-phospho-L-histidine in the intracellular. Protein-N(pai)-phosphohistidine:sugar N(pai)-phosphotransferase (EC 2.7.1.69), encoded by nagE [BPUM_0720]. KEGG R05199.
- N,N'-diacetylchitobiose + H2O ⇌ 2 N-acetyl-D-glucosamine in the intracellular. chitobiose N-acetylglucosaminohydrolase (EC 3.2.1.52), encoded by BPUM_RS00955 [BPUM_0154] or MetaCyc_GH6N_3315_MONOMER. KEGG R00022, R06141.
- H(+) + alpha-D-glucose 6-phosphate(2-) + ADP ⇌ ATP + alpha-D-glucose in the intracellular. ATP:alpha-D-glucose 6-phosphotransferase (EC 2.7.1.1, 2.7.1.2), encoded by BPUM_RS11080 [BPUM_2215]. KEGG R01786.
- an oligophosphate + alpha-D-glucose ⇌ an oligophosphate + alpha-D-glucose 6-phosphate(2-) in the intracellular. Polyphosphate:D-glucose 6-phosphotransferase (EC 2.7.1.63), encoded by BPUM_RS11080 [BPUM_2215]. KEGG R02189.
- H(+) + ADP + beta-D-fructofuranose 6-phosphate(2-) ⇌ beta-D-fructofuranose + ATP in the intracellular. ATP:D-fructose 6-phosphotransferase (EC 2.7.1.1, 2.7.1.4), encoded by BPUM_RS01280 [BPUM_0215] or BPUM_RS14980 [BPUM_3005] or MetaCyc_GH6N_232_MONOMER. KEGG R00760, R00867.
- beta-D-fructofuranose 6-phosphate(2-) ⇌ D-mannopyranose 6-phosphate(2-) in the intracellular. D-mannose-6-phosphate aldose-ketose-isomerase (EC 5.3.1.8), encoded by manA [BPUM_3235] or MetaCyc_GH6N_3317_MONOMER. KEGG R00772, R01819.
- H2O + N-acetyl-D-glucosamine 6-phosphate ⇌ acetate + 2-ammonio-2-deoxy-D-glucopyranose 6-phosphate(1-) in the intracellular. N-Acetyl-D-glucosamine-6-phosphate amidohydrolase (EC 3.5.1.25), encoded by nagA [BPUM_3138] or MetaCyc_GH6N_3220_MONOMER. KEGG R02059.
- alpha-D-glucosamine 1-phosphate(1-) ⇌ 2-ammonio-2-deoxy-D-glucopyranose 6-phosphate(1-) in the intracellular. D-Glucosamine 1-phosphate 1,6-phosphomutase (EC 5.4.2.10, 5.4.2.2), encoded by glmM [BPUM_0164] or MetaCyc_GH6N_181_MONOMER. KEGG R02060.
- H2O + UDP-N-acetyl-alpha-D-glucosamine(2-) ⇌ H(+) + UDP + N-acetyl-alpha-D-mannosamine in the intracellular. UDP-N-acetyl-D-glucosamine 2-epimerase (EC 3.2.1.-, 3.2.1.183, 5.1.3.14), encoded by wecB [BPUM_3218]. KEGG R00414.
- UDP-N-acetyl-alpha-D-glucosamine(2-) ⇌ UDP-N-acetyl-alpha-D-mannosamine in the intracellular. UDP-N-acetyl-D-glucosamine 2-epimerase (EC 5.1.3.14), encoded by wecB [BPUM_3218] or MetaCyc_GH6N_3300_MONOMER. KEGG R00420.
- UDP-N-acetyl-alpha-D-glucosamine(2-) + phosphoenolpyruvate ⇌ UDP-N-acetyl-3-O-(1-carboxylatovinyl)-alpha-D-glucosamine + phosphate in the intracellular. Phosphoenolpyruvate:UDP-N-acetyl-D-glucosamine 1-carboxyvinyl-transferase (EC 2.5.1.7), encoded by murA [BPUM_3321] or BPUM_RS16640 [BPUM_3354] or MetaCyc_GH6N_3403_MONOMER or MetaCyc_GH6N_3436_MONOMER. KEGG R00660.
- H(+) + NADH(2-) + UDP-N-acetyl-3-O-(1-carboxylatovinyl)-alpha-D-glucosamine ⇌ UDP-N-acetyl-alpha-D-muramate + NAD(+) in the intracellular. UDP-N-acetylmuramate:NADP+ oxidoreductase (EC 1.1.1.158), encoded by murB [BPUM_1416]. KEGG R03191.
- H2O + UDP-D-glucose(2-) + 2 NAD(+) ⇌ 3 H(+) + 2 NADH(2-) + UDP-alpha-D-glucuronate(3-) in the intracellular. UDP-glucose:NAD+ 6-oxidoreductase (EC 1.1.1.22), encoded by tuaD [BPUM_3208] or BPUM_RS16270 [BPUM_3276] or MetaCyc_GH6N_3290_MONOMER or MetaCyc_GH6N_3358_MONOMER. KEGG R00286.
- H(+) + UDP-N-acetyl-3-O-(1-carboxylatovinyl)-alpha-D-glucosamine + NADPH ⇌ NADP(+) + UDP-N-acetyl-alpha-D-muramate in the intracellular. UDP-N-acetylmuramate:NADP+ oxidoreductase (EC 1.1.1.158), encoded by murB [BPUM_1416] or MetaCyc_GH6N_1471_MONOMER. KEGG R03192.
- (R)-lactate + N-acetyl-D-glucosamine 6-phosphate ⇌ N-acetyl-beta-muramate 6-phosphate + H2O in the intracellular. N-acetylmuramate 6-phosphate hydro-lyase (N-acetyl-D-glucosamine 6-phosphate forming) (EC 4.2.1.126), encoded by murQ [BPUM_0158] or MetaCyc_GH6N_170_MONOMER. KEGG R08555.
- CDP-4-dehydro-6-deoxy-D-glucose(2-) + H2O ⇌ CDP-D-glucose(2-) in the intracellular. CDPglucose 4,6-hydro-lyase (EC 4.2.1.45), encoded by BPUM_RS03515 [BPUM_0677]. KEGG R02426.
- N-acetyl-D-mannosamine-6-phosphate + H2O + phosphoenolpyruvate ⇌ N-acetylneuraminate-9-phosphate + phosphate in the intracellular. phosphoenolpyruvate:N-acetyl-D-mannosamine-6-phosphate C-(1-carboxyvinyl)transferase (phosphate-hydrolysing, 2-carboxy-2-oxoethyl-forming) (EC 2.5.1.56, 2.5.1.57), encoded by BPUM_RS17010 [BPUM_3432]. KEGG R04435.
- H2O + 1,4-beta-D-Xylan ⇌ D-xylose + 1,4-beta-D-Xylan in the intracellular. D-xylose xylohydrolase (EC 3.2.1.37), encoded by BPUM_RS09200 [BPUM_1831]. KEGG R01433, R06203.
- H2O + Arabinan ⇌ L-arabinopyranose + Arabinan in the intracellular. alpha-L-arabinan arabinofuranohydrolase (EC 3.2.1.55), encoded by BPUM_RS08790 [BPUM_1748] or BPUM_RS12485 [BPUM_2508]. KEGG R01762.

Subsystem: Amino sugar and nucleotide sugar metabolism